Pathway: Pyrimidine metabolism - Acinetobacter sp. LF10
KEGG pathway aclf00240
Organism: Acinetobacter sp. LF10 (Prokaryotes > Bacteria > other Gammaproteobacteria > Acinetobacter)
Genes are placed on KEGG's reference pathway by orthology. The organism may not use every step.
Only part of this genome's gene assignments is listed here.
Class: Metabolism > Nucleotide metabolism

Pyrimidine ribonucleotide biosynthesis, UMP => UDP/UTP,CDP/CTP (module M00052, complete in this genome)
(1) UMP <=> UDP. ATP + UMP <=> ADP + UDP (R00158, EC 2.7.4.22). Catalysed by uridylate kinase: pyrH (ACN19N_08490).
(2) UDP <=> UTP. ATP + UDP <=> ADP + UTP (R00156, EC 2.7.4.6). Catalysed by nucleoside-diphosphate kinase: ndk (ACN19N_12705).
(3) UTP => CTP. ATP + UTP + Ammonia <=> ADP + Orthophosphate + CTP (R00571, EC 6.3.4.2). Catalysed by CTP synthase: ACN19N_07865. Alternatively: ATP + UTP + L-Glutamine + H2O <=> ADP + Orthophosphate + CTP + L-Glutamate (R00573, EC 6.3.4.2). Catalysed by CTP synthase: ACN19N_07865.
(4) CTP <=> CDP. ATP + CDP <=> ADP + CTP (R00570, EC 2.7.4.6). Catalysed by nucleoside-diphosphate kinase: ndk.

Pyrimidine deoxyribonucleotide biosynthesis, UDP => dTTP (module M00938, complete in this genome)
(1) UDP => dUDP. Reaction R02018.
(2) dUDP <=> dUTP. ATP + dUDP <=> ADP + dUTP (R02331, EC 2.7.4.6). Catalysed by nucleoside-diphosphate kinase: ndk.
(3) dUTP => dUMP. dUTP + H2O <=> dUMP + Diphosphate (R02100, EC 3.6.1.23). Catalysed by dUTP diphosphatase: dut (ACN19N_03920).
(4) dUMP => dTMP. Reaction R02101 or R06613.
(5) dTMP => dTDP. ATP + dTMP <=> ADP + dTDP (R02094, EC 2.7.4.9). Catalysed by dTMP kinase: tmk (ACN19N_10295).
(6) dTDP <=> dTTP. ATP + dTDP <=> ADP + dTTP (R02093, EC 2.7.4.6). Catalysed by nucleoside-diphosphate kinase: ndk.

Further reactions
  L-Glutamine => Carbamoyl phosphate. 2 ATP + L-Glutamine + HCO3- + H2O <=> 2 ADP + Orthophosphate + L-Glutamate + Carbamoyl phosphate (R00575, EC 6.3.5.5). Catalysed by carbamoyl-phosphate synthase large subunit: carB (ACN19N_11215); carbamoyl-phosphate synthase small subunit: carA (ACN19N_11210).
  N-Carbamoyl-L-aspartate <=> (S)-Dihydroorotate. (S)-Dihydroorotate + H2O <=> N-Carbamoyl-L-aspartate (R01993, EC 3.5.2.3). Catalysed by dihydroorotase: ACN19N_06665.
  Orotate + 5-Phospho-alpha-D-ribose 1-diphosphate <=> Orotidine 5'-phosphate. Orotidine 5'-phosphate + Diphosphate <=> Orotate + 5-Phospho-alpha-D-ribose 1-diphosphate (R01870, EC 2.4.2.10). Catalysed by orotate phosphoribosyltransferase: pyrE (ACN19N_00620).
  Orotidine 5'-phosphate => UMP. Orotidine 5'-phosphate <=> UMP + CO2 (R00965, EC 4.1.1.23). Catalysed by orotidine-5'-phosphate decarboxylase: pyrF (ACN19N_07540).
  Uracil => UMP. UMP + Diphosphate <=> Uracil + 5-Phospho-alpha-D-ribose 1-diphosphate (R00966, EC 2.4.2.9). Catalysed by uracil phosphoribosyltransferase: upp (ACN19N_03245).
  UMP => Uridine. UMP + H2O <=> Uridine + Orthophosphate (R00963, EC 3.1.3.5). Catalysed by 5'/3'-nucleotidase: surE (ACN19N_05825).
  dUMP => dUDP. ATP + dUMP <=> ADP + dUDP (R02098, EC 2.7.4.9). Catalysed by dTMP kinase: tmk.
  dUMP => Deoxyuridine. dUMP + H2O <=> Deoxyuridine + Orthophosphate (R02102, EC 3.1.3.5). Catalysed by 5'/3'-nucleotidase: surE.
  dTMP => Thymidine. dTMP + H2O <=> Thymidine + Orthophosphate (R01569, EC 3.1.3.5). Catalysed by 5'/3'-nucleotidase: surE.
  CMP => Cytidine. CMP + H2O <=> Cytidine + Orthophosphate (R00511, EC 3.1.3.5). Catalysed by 5'/3'-nucleotidase: surE.
  dCDP <=> dCTP. ATP + dCDP <=> ADP + dCTP (R02326, EC 2.7.4.6). Catalysed by nucleoside-diphosphate kinase: ndk.
  dCMP => Deoxycytidine. dCMP + H2O <=> Deoxycytidine + Orthophosphate (R01664, EC 3.1.3.5). Catalysed by 5'/3'-nucleotidase: surE.
  2'-Deoxy-5-hydroxymethylcytidine-5'-diphosphate => 2'-Deoxy-5-hydroxymethylcytidine-5'-triphosphate. 2'-Deoxy-5-hydroxymethylcytidine-5'-diphosphate + ATP <=> 2'-Deoxy-5-hydroxymethylcytidine-5'-triphosphate + ADP (R00139, EC 2.7.4.6). Catalysed by nucleoside-diphosphate kinase: ndk.
  dCTP => dUTP. dCTP + H2O <=> dUTP + Ammonia (R02325, EC 3.5.4.13). Catalysed by dCTP deaminase: dcd (ACN19N_03375).
  3'-UMP => Uridine. 3'-UMP + H2O <=> Uridine + Orthophosphate (R01877, EC 3.1.3.6). Catalysed by 5'/3'-nucleotidase: surE.
  3'-CMP => Cytidine. 3'-CMP + H2O <=> Cytidine + Orthophosphate (R02370, EC 3.1.3.6). Catalysed by 5'/3'-nucleotidase: surE.

Modules complete in this genome
  Pyrimidine ribonucleotide biosynthesis, UMP => UDP/UTP,CDP/CTP (M00052)
  Pyrimidine deoxyribonucleotide biosynthesis, UDP => dTTP (M00938)
